ModelinRefCondition_sucsal_c (bgoli/cbmpy-dev): Oxidative Phosphorylation
Organism: an organism or community that the file does not name
16 reactions.
The model file names no subsystems; reactions are grouped by the subsystem or pathway that their identifiers have in BiGG, VMH, KEGG or MetaCyc, so a group may be only a fragment of its pathway.

- 3 ADP [cytosol] + 3 Phosphate [cytosol] + 14 H+ [periplasm] => 3 ATP [cytosol] + 11 H+ [cytosol] + 3 H2O [cytosol]. ATP synthase (four protons for one ATP) (periplasm) (EC 3.6.3.14), no gene assigned.
- 4 H+ [cytosol] + Nicotinamide adenine dinucleotide phosphate - reduced [cytosol] + Plastoquinone [thylakoid lumen] => Nicotinamide adenine dinucleotide phosphate [cytosol] + 3 H+ [thylakoid lumen] + Plastoquinol [thylakoid lumen]. NAD(P)H dehydrogenase (plastoquinone-8 & 3 protons) (tilacoide), no gene assigned.
- Nicotinamide adenine dinucleotide + Nicotinamide adenine dinucleotide phosphate - reduced => Nicotinamide adenine dinucleotide - reduced + Nicotinamide adenine dinucleotide phosphate in the cytosol. NAD transhydrogenase (EC 1.6.1.1, 1.6.1.2, 1.6.1.3), no gene assigned.
- H+ + Nicotinamide adenine dinucleotide phosphate - reduced + Oxidized thioredoxin => Nicotinamide adenine dinucleotide phosphate + Reduced thioredoxin in the cytosol. thioredoxin reductase (NADPH) (EC 1.6.4.5, 1.8.1.9), no gene assigned.
- 4 H+ [cytosol] + Nicotinamide adenine dinucleotide - reduced [cytosol] + Plastoquinone [thylakoid lumen] => Nicotinamide adenine dinucleotide [cytosol] + 3 H+ [thylakoid lumen] + Plastoquinol [thylakoid lumen]. NAD(P)H dehydrogenase (plastoquinone-8 & 3 protons) (tilacoide), no gene assigned.
- Ubiquinone-8 [cytosol] + FADH2 [extracellular space] <=> Ubiquinol-8 [cytosol] + Flavin adenine dinucleotide oxidized [cytosol]. Succinate dehyrdogenase, no gene assigned.
- 3 ADP [cytosol] + 3 Phosphate [cytosol] + 14 H+ [thylakoid lumen] => 3 ATP [cytosol] + 11 H+ [cytosol] + 3 H2O [cytosol]. ATP synthetase(u), no gene assigned.
- H+ [cytosol] + Nicotinamide adenine dinucleotide - reduced [cytosol] + Plastoquinone [thylakoid lumen] => Nicotinamide adenine dinucleotide [cytosol] + Plastoquinol [thylakoid lumen]. NADH dehydrogenase 2 (plastoquinone-8) (tilacoide), no gene assigned.
- H+ + Nicotinamide adenine dinucleotide - reduced + Ubiquinone-8 => Nicotinamide adenine dinucleotide + Ubiquinol-8 in the cytosol. NADH dehydrogenase (ubiquinone-8 ), no gene assigned.
- 4 H+ [cytosol] + Nicotinamide adenine dinucleotide phosphate - reduced [cytosol] + Plastoquinone [periplasm] => Nicotinamide adenine dinucleotide phosphate [cytosol] + 3 H+ [periplasm] + Plastoquinol [periplasm]. NAD(P)H dehydrogenase (plastoquinone-8 & 3 protons) (periplasm), no gene assigned.
- 2 H+ [cytosol] + Plastoquinol [periplasm] + 2 Ferricytochrome c6 [periplasm] => 4 H+ [periplasm] + Plastoquinone [periplasm] + 2 Ferrocytochrome c6 [periplasm]. cytochrome b6/f complex periplasm, no gene assigned.
- 4 H+ [cytosol] + 2 Ferrocytochrome c6 [periplasm] + 0.5 O2 [periplasm] => 2 H+ [periplasm] + 2 Ferricytochrome c6 [periplasm] + H2O [periplasm]. cytochrome c oxidase, synechocystis (2 protons), no gene assigned.
- 4 H+ [cytosol] + Nicotinamide adenine dinucleotide - reduced [cytosol] + Plastoquinone [periplasm] => Nicotinamide adenine dinucleotide [cytosol] + 3 H+ [periplasm] + Plastoquinol [periplasm]. NAD(P)H dehydrogenase (plastoquinone-8 & 3 protons) (periplasm), no gene assigned.
- Plastoquinol + 0.5 O2 => Plastoquinone + H2O in the periplasm. cytochrome oxidase bd (plastocianine-8_ 2 protons) (periplasm), no gene assigned.
- 2 H+ [cytosol] + 2 Plastocyanin(Cu2+) [periplasm] + Plastoquinol [periplasm] => 4 H+ [periplasm] + 2 Plastocyanin(Cu+) [periplasm] + Plastoquinone [periplasm]. cytochrome b6/f complex periplasm, no gene assigned.
- 4 H+ [cytosol] + 2 Plastocyanin(Cu+) [periplasm] + 0.5 O2 [periplasm] => 2 H+ [periplasm] + 2 Plastocyanin(Cu2+) [periplasm] + H2O [periplasm]. cytochrome c oxidase, synechocystis (2 protons periplasm), no gene assigned.